Pentose and glucuronate interconversions in Escherichia coli P0304799 3
Subsystem of AGORA2 Escherichia coli P0304799 3, a genome-scale metabolic model of Escherichia coli P0304799 3, version 2.01. It holds 16 reactions and 16 genes.

reaction | equation | compartment | EC | gene rule | PMID
arabinose-5-phosphate isomerase | D-ribulose 5-phosphate(2-) <-> D-Arabinose 5-phosphate | cytosol | 5.3.1.13 | ECP03047993_RS21340 | -
altronate hydrolase | D-Altronate -> 2-Dehydro-3-deoxy-D-gluconate + H2O | cytosol | 4.2.1.7 | ECP03047993_RS20785 | -
2-dehydro-3-deoxygluconokinase | 2-Dehydro-3-deoxy-D-gluconate + ATP -> 2-Dehydro-3-deoxy-D-gluconate 6-phosphate + ADP + H+ | cytosol | 2.7.1.178, 2.7.1.45 | ECP03047993_RS22820 | -
L-arabinose isomerase | L-arabinose <-> L-Ribulose | cytosol | 5.3.1.4 | ECP03047993_RS03495 | -
glucuronate isomerase (D-glucuronate) | D-glucuronate <-> D-Fructuronate | cytosol | 5.3.1.12 | ECP03047993_RS20790 | -
Mannonate oxidoreductase | D-Mannonate + NAD+ <-> D-Fructuronate + H+ + NADH | cytosol | 1.1.1.57 | ECP03047993_RS12040 or ECP03047993_RS27495 | -
glucuronate isomerase (D-galacturonate) | D-Galacturonate <-> D-Tagaturonate | cytosol | 5.3.1.12 | ECP03047993_RS20790 | -
tagaturonate reductase | D-Altronate + NAD+ <-> H+ + NADH + D-Tagaturonate | cytosol | 1.1.1.58 | ECP03047993_RS11900 | -
3-keto-L-gulonate 6-phosphate decarboxylase | 3-keto-L-gulonate-6-phosphate + H+ -> CO2 + L-Xylulose 5-phosphate | cytosol | 4.1.1.85 | ECP03047993_RS26620 or ECP03047993_RS00955 | -
L-ribulose-5-phosphate 3-epimerase | L-Ribulose 5-phosphate <-> L-Xylulose 5-phosphate | cytosol | 5.1.3.22, 5.-.-.- | 1125651.3.4174_38.peg | -
D-mannonate hydrolyase | D-Mannonate -> 2-Dehydro-3-deoxy-D-gluconate + H2O | cytosol | 4.2.1.8 | ECP03047993_RS27490 | -
L-ribulose-phosphate 4-epimerase | L-Ribulose 5-phosphate <-> D-xylulose 5-phosphate(2-) | cytosol | 5.1.3.4 | ECP03047993_RS03490 | -
Rhamnulokinase | ATP + L-xylulose <-> ADP + H+ + L-Xylulose 1-phosphate | cytosol | 2.7.1.5 | ECP03047993_RS24955 | -
xylose isomerase | aldehydo-D-xylose <-> D-xylulose | cytosol | 5.3.1.5 | ECP03047993_RS23045 | -
3-Dehydro-L-gulonate:NAD+ 2-oxidoreductase | 3-dehydro-L-gulonate + NADP+ <-> (4R,5S)-4,5,6-trihydroxy-2,3-dioxohexanoate + H+ + NADPH | cytosol | 1.1.1.130 | ECP03047993_RS23100 | -
2,3 dioxo-L-gulonate reductase | (4R,5S)-4,5,6-trihydroxy-2,3-dioxohexanoate + H+ + NADH -> 3-dehydro-L-gulonate + NAD+ | cytosol | 1.1.1.- | ECP03047993_RS23100 | -

Genes: ECP03047993_RS23100, ECP03047993_RS21340, ECP03047993_RS20785, ECP03047993_RS03495, ECP03047993_RS22820, ECP03047993_RS20790, ECP03047993_RS26620, ECP03047993_RS00955, ECP03047993_RS12040, ECP03047993_RS27495, ECP03047993_RS27490, 1125651.3.4174_38.peg, ECP03047993_RS03490, ECP03047993_RS24955, ECP03047993_RS11900, ECP03047993_RS23045